bin_16_metaspades (gzampieri/coco_paper): genome-scale metabolic model of an organism or community that the file does not name
File bin_16_metaspades.xml in the GitHub repository gzampieri/coco_paper.
Description: This model was built with CarveMe version 1.4.1

The model has 1284 reactions, 975 metabolites and 377 genes. Metabolites by compartment: cytosol 661, periplasm 169, extracellular space 145.
The model file names no subsystems; reactions are grouped by the subsystem or pathway that their identifiers have in BiGG, VMH, KEGG or MetaCyc, so a group may be only a fragment of its pathway.

Subsystems (reactions, genes):
- Exchange and demand reactions: 145, 0
- Glycerophospholipid metabolism: 116, 8
- Transport, Inner Membrane: 114, 41
- Nucleotide Salvage Pathway: 85, 29
- Cell Envelope Biosynthesis: 77, 25
- Transport: 76, 55
- Cofactor and Prosthetic Group Biosynthesis: 76, 43
- Transport, Outer Membrane Porin: 66, 1
- Alternate Carbon Metabolism: 66, 38
- Membrane Lipid Metabolism: 47, 8
- Transport, extracellular: 30, 11
- Inorganic Ion Transport and Metabolism: 24, 11
- Murein Recycling: 19, 6
- Tyrosine, Tryptophan, and Phenylalanine Metabolism: 18, 11
- Glycolysis / Gluconeogenesis: 16, 23
- Fatty acid synthesis: 15, 3
- Lipopolysaccharide Biosynthesis / Recycling: 15, 2
- Arginine and proline metabolism: 14, 7
- Purine and Pyrimidine Biosynthesis: 14, 14
- Methionine Metabolism: 11, 4
- Transport, Outer Membrane: 10, 2
- Reactions with no subsystem: 9, 11
- Oxidative Phosphorylation: 9, 12
- Membrane Metabolism: 9, 0
- Murein Biosynthesis: 9, 4
- Cysteine Metabolism: 8, 9
- Threonine and Lysine Metabolism: 8, 3
- Pyruvate metabolism: 7, 9
- Nitrogen metabolism: 7, 3
- Pentose phosphate pathway: 7, 5
- Central Metabolism: 7, 9
- 4 hydroxyphenylacetate catabolism: 6, 1
- Alanine and Aspartate Metabolism: 6, 4
- Folate Metabolism: 6, 5
- Glycine and Serine Metabolism: 5, 5
- Citric Acid Cycle: 5, 8
- Histidine metabolism: 5, 4
- Anaplerotic Reactions: 5, 6
- NAD Metabolism: 5, 2
- Nucleotides and nucleic acids: 4, 1
- Butanoate metabolism: 4, 4
- Aromatic Compound degradation: 4, 0
- Polyprenyl Metabolism: 4, 1
- Pyrimidine metabolism: 4, 4
- Fatty Acid Metabolism: 4, 0
- Energy Metabolism: 4, 6
- Amino acids and related molecules: 4, 1
- TCA cycle: 3, 2
- ATP-driven transport: 3, 9
- Glutamate metabolism: 3, 3
- Vitamins and Cofactor Biosynthesis: 3, 2
- Glycine, serine, alanine, and threonine metabolism: 3, 1
- Valine, leucine and isoleucine degradation: 3, 4
- PHAs Metabolism: 2, 0
- Tyrosine metabolism: 2, 1
- Nucleotide Metabolism: 2, 2
- Carbohydrates and related molecules: 2, 1
- Folate biosynthesis: 2, 1
- Glycine, serine and threonine metabolism: 2, 3
- Methylglyoxal Metabolism: 2, 3
- Starch and sucrose metabolism: 2, 0
- Biomass and maintenance functions: 2, 3
- Amino Acid Metabolism: 2, 1
- Benzoate degradation: 1, 1
- Urea cycle and metabolism of amino groups: 1, 0
- Aminosugars metabolism: 1, 1
- Riboflavin metabolism: 1, 1
- Vitamins & Cofactor Biosynthesis: 1, 1
- Alternate Carbon, Butanediol Metabolism: 1, 3
- Pyruvate Met: 1, 1
- Coenzymes and prosthetic groups: 1, 0
- Glycerolipid metabolism: 1, 1
- Phenylalanine, tyrosine and tryptophan biosynthesis: 1, 0
- Secondary transporters: 1, 0
- Lysine biosynthesis: 1, 0
- Phenylacetyl-CoA pathway: 1, 0
- Fatty acid activation: 1, 0
- Galactose metabolism: 1, 1
- One carbon pool by folate: 1, 1
- Glyoxylate Metabolism: 1, 1
- Calvin cycle/Pentose phosphate pathway: 1, 0
- Lipids: 1, 2
- Channel-type facilitator: 1, 2
- Valine, leucine, and isoleucine metabolism: 1, 0
- Fructose and mannose metabolism: 1, 1
- Oxidoreduction of electron transfer metabolites: 1, 1
- Nicotinate and nicotinamide metabolism: 1, 1
- Phenylalanine metabolism: 1, 0
- Propanoate metabolism: 1, 1
- Raffinose Metabolism: 1, 0
- Nucleotides: 1, 1
- Glycogen and sucrose metabolism: 1, 0
- Alanine, aspartate and glutamate metabolism: 1, 1
- Cofactor and Prosthetic Group Metabolism: 1, 1
- Nucleotide interconversion: 1, 0
- Tryptophan metabolism: 1, 2
- Aminosugar metabolism: 1, 1
- UREA CYCLE: 1, 1
- Transport, ABC system: 1, 1
- Aromatic Compounds Degradation, Toluene Pathway: 1, 0

Biomass reaction Biomass reaction: 0.000215957 10-Formyltetrahydrofolate + 0.497466 L-Alanine + 0.000215957 S-Adenosyl-L-methionine + 0.286451 L-Arginine + 0.233442 L-Asparagine + 0.233442 L-Aspartate + 52.4155 ATP + 0.00504062 Calcium + 0.00504062 Chloride + 0.000557809 Coenzyme A + 9.68419e-05 Co2+ + 0.129292 CTP + 0.000686609 Cu2+ + 0.0886878 L-Cysteine + 0.0253397 DATP + 0.0261638 DCTP + 0.0261638 DGTP + 0.0253397 DTTP + 0.000215957 Flavin adenine dinucleotide oxidized + 0.00650293 Fe2+ + 0.00756142 Fe3+ + 0.254849 L-Glutamine + 0.254849 L-Glutamate + 0.59329 Glycine + 0.208303 GTP + 47.0666 H2O + 0.0917461 L-Histidine + 0.281354 L-Isoleucine + 0.189029 Potassium + 0.436303 L-Leucine + 0.332324 L-Lysine + 0.148832 L-Methionine + 0.00840103 Magnesium + 0.000215957 5,10-Methylenetetrahydrofolate + 0.000669178 Mn2+ + 9.68419e-05 Menaquinol 8 + 0.00177318 Nicotinamide adenine dinucleotide + 0.000432883 Nicotinamide adenine dinucleotide phosphate + 0.179414 L-Phenylalanine + 0.214074 L-Proline + 0.000215957 Pyridoxal 5'-phosphate + 0.000215957 Riboflavin + 0.208977 L-Serine + 0.004201 Sulfate + 0.000215957 5,6,7,8-Tetrahydrofolate + 0.000215957 Thiamine diphosphate + 0.245675 L-Threonine + 0.0550478 L-Tryptophan + 0.133541 L-Tyrosine + 0.0968419 Undecaprenyl-diphospho-N-acetylmuramoyl-(N-acetylglucosamine)-L-ala-D-glu-meso-2,6-diaminopimeloyl-D-ala-D-ala + 0.139553 UTP + 0.409798 L-Valine + 0.000330231 Zinc => 52.2462 ADP + 52.2462 H+ + 52.242 Phosphate + 0.749462 Diphosphate